A KEGG organism pathway
Organism: Pseudomonas protegens Cab57 (Prokaryotes > Bacteria > other Gammaproteobacteria > Pseudomonas)
Derived from the reference map by orthology, which does not show that the pathway is active here.

[Genes]
rnc (PPC_1108): ribonuclease III [K03685; EC 3.1.26.3]
PPC_0723: RIO kinase 1 [K07178; EC 2.7.11.1]
PPC_0573: oligoribonuclease [K13288; EC 3.1.-.-]

This pathway is Ribosome biogenesis in eukaryotes - Pseudomonas protegens Cab57.
KEGG pathway ppro03008
Class: Genetic Information Processing > Translation
